One subsystem of AGORA2 Escherichia coli 179100, a genome-scale metabolic model of Escherichia coli 179100, version 2.01: 3 reactions and 7 genes.

- ATP + D-glycerate => 3-Phospho-D-glycerate + ADP + H+ in the cytosol. ATP:(R)-Glycerate 3-Phosphotransferase Ec:2.7.1.31, encoded by (WP_000706356.1 or WP_001299416.1 or EC179100_RS22025) or (EC179100_RS11595 or EC179100_RS15835 or WP_000789751.1). MetaNetX MNXR2756.
- Isocitrate + NADP+ <=> oxalatosuccinate(3-) + H+ + NADPH in the cytosol. Isocitrate:NADP+ Oxidoreductase (Decarboxylating) Ec:1.1.1.42, encoded by EC179100_RS18105. KEGG R01899; MetaNetX MNXR105340.
- oxalatosuccinate(3-) + H+ => 2-Oxoglutarate + CO2 in the cytosol. Oxalosuccinate:NADP+ Oxidoreductase (Decarboxylating) Ec:1.1.1.42, encoded by EC179100_RS18105. KEGG R00268; MetaNetX MNXR105305.

Genes: EC179100_RS18105, WP_000706356.1, WP_001299416.1, EC179100_RS22025, EC179100_RS11595, EC179100_RS15835, WP_000789751.1

Subsystem: Unassigned